L_lactis_310 (DriesClose/Validation-PaRMMoSaHN): menaquinol-8 biosynthesis
Organism: an organism or community that the file does not name
3 reactions and 1 gene.

reaction | equation | compartment | EC | gene rule | PMID
rxn04674_c0: rxn04674 | S-Adenosyl-L-methionine + Demethylphylloquinone -> H+ + S-Adenosyl-homocysteine + Vitamin K1 | cytosol | 2.1.1.163 | MAHDIM_09405 | -
rxn08130_c0: S-adenosylmethione:2-demthylmenaquinole methyltransferase (menaquinone 8) | S-Adenosyl-L-methionine + 2-Demethylmenaquinol 8 -> H+ + S-Adenosyl-homocysteine + Menaquinol 8 | cytosol | 2.1.1.163 | MAHDIM_09405 | -
rxn25456_c0: RXN-9220 | S-Adenosyl-L-methionine + 2-[(2E,6E,10E,14E,18E)-3,7,11,15,19,23-hexamethyltetracosa-2,6,10,14,18,22-hexaen-1-yl]naphthalene-1,4-diol -> H+ + S-Adenosyl-homocysteine + Menaquinol6 | cytosol | 2.1.1.163 | MAHDIM_09405 | -